Terpenoid backbone biosynthesis - Acinetobacter sp. Z1
KEGG pathway acik00900
Organism: Acinetobacter sp. Z1 (Prokaryotes > Bacteria > other Gammaproteobacteria > Acinetobacter)
Genes are placed on KEGG's reference pathway by orthology. The organism may not use every step.
Only part of this genome's gene assignments is listed here.
Class: Metabolism > Metabolism of terpenoids and polyketides

C10-C20 isoprenoid biosynthesis, bacteria (module M00364, partly present)
1. Dimethylallyl diphosphate + Isopentenyl diphosphate => Geranyl diphosphate. Dimethylallyl diphosphate + Isopentenyl diphosphate <=> Diphosphate + Geranyl diphosphate (R01658, EC 2.5.1.1). Catalysed by farnesyl diphosphate synthase: NGC85_03915.
2. Geranyl diphosphate + Isopentenyl diphosphate => trans,trans-Farnesyl diphosphate. Geranyl diphosphate + Isopentenyl diphosphate <=> Diphosphate + trans,trans-Farnesyl diphosphate (R02003, EC 2.5.1.10). Catalysed by farnesyl diphosphate synthase: NGC85_03915.
3. trans,trans-Farnesyl diphosphate + Isopentenyl diphosphate => Geranylgeranyl diphosphate. Reaction R02061.

Further reactions
1-Deoxy-D-xylulose 5-phosphate => 2-C-Methyl-D-erythritol 4-phosphate. 2-C-Methyl-D-erythritol 4-phosphate + NADP+ <=> 1-Deoxy-D-xylulose 5-phosphate + NADPH + H+ (R05688, EC 1.1.1.267). Catalysed by 1-deoxy-D-xylulose-5-phosphate reductoisomerase: ispC (NGC85_08735).
2-C-Methyl-D-erythritol 2,4-cyclodiphosphate => 1-Hydroxy-2-methyl-2-butenyl 4-diphosphate. 2-C-Methyl-D-erythritol 2,4-cyclodiphosphate + 2 Reduced ferredoxin <=> 1-Hydroxy-2-methyl-2-butenyl 4-diphosphate + H2O + 2 Oxidized ferredoxin (R08689, EC 1.17.7.1). Catalysed by (E)-4-hydroxy-3-methylbut-2-enyl-diphosphate synthase: ispG (NGC85_02900).
2-C-Methyl-D-erythritol 2,4-cyclodiphosphate => 1-Hydroxy-2-methyl-2-butenyl 4-diphosphate. 1-Hydroxy-2-methyl-2-butenyl 4-diphosphate + H2O + Oxidized flavodoxin <=> 2-C-Methyl-D-erythritol 2,4-cyclodiphosphate + Reduced flavodoxin (R10859, EC 1.17.7.3). Catalysed by (E)-4-hydroxy-3-methylbut-2-enyl-diphosphate synthase: ispG.
trans,trans-Farnesyl diphosphate => di-trans,poly-cis-Undecaprenyl diphosphate. trans,trans-Farnesyl diphosphate + 8 Isopentenyl diphosphate <=> di-trans,poly-cis-Undecaprenyl diphosphate + 8 Diphosphate (R06447, EC 2.5.1.31). Catalysed by undecaprenyl diphosphate synthase: uppS (NGC85_08745).
